# Metabolic pathways - Neisseria meningitidis 053442 (serogroup C) (part 4 of 6)
KEGG pathway nmn01100
Organism: Neisseria meningitidis 053442 (serogroup C) (Prokaryotes > Bacteria > Betaproteobacteria > Neisseria)
Projected from a reference pathway through KEGG orthologs, so not all of it need apply to this organism.

## Assimilatory sulfate reduction, sulfate => H2S (module M00176, partly present)
1. Sulfate <=> Adenylyl sulfate. ATP + Sulfate <=> Diphosphate + Adenylyl sulfate (R00529, EC 2.7.7.4). Catalysed by sulfate adenylyltransferase subunit 1: cysN (NMCC_1071); sulfate adenylyltransferase subunit 2: cysD (NMCC_1072).
2. Adenylyl sulfate <=> 3'-Phosphoadenylyl sulfate. Reaction R00509. No gene is listed for this step.
3. 3'-Phosphoadenylyl sulfate <=> Sulfite. Thioredoxin + 3'-Phosphoadenylyl sulfate <=> Thioredoxin disulfide + Sulfite + Adenosine 3',5'-bisphosphate (R02021, EC 1.8.4.8). Catalysed by phosphoadenosine phosphosulfate reductase: cysH (NMCC_1073).
4. Sulfite <=> Hydrogen sulfide. Hydrogen sulfide + 3 NADP+ + 3 H2O <=> Sulfite + 3 NADPH + 3 H+ (R00858, EC 1.8.1.2). Catalysed by sulfite reductase (NADPH) flavoprotein alpha-component: cysJ (NMCC_1070); sulfite reductase (NADPH) hemoprotein beta-component: cysI (NMCC_1069).

## Isoleucine biosynthesis, pyruvate => 2-oxobutanoate (module M00535, partly present)
1. Pyruvate <=> (R)-2-Methylmalate. Reaction R07399. No gene is listed for this step.
2. (R)-2-Methylmalate <=> 2-Methylmaleate. (R)-2-Methylmalate <=> 2-Methylmaleate + H2O (R03896, EC 4.2.1.35). Catalysed by 3-isopropylmalate/(R)-2-methylmalate dehydratase large subunit: leuC; 3-isopropylmalate/(R)-2-methylmalate dehydratase small subunit: leuD.
3. 2-Methylmaleate <=> D-erythro-3-Methylmalate. 2-Methylmaleate + H2O <=> D-erythro-3-Methylmalate (R03898, EC 4.2.1.35). Catalysed by 3-isopropylmalate/(R)-2-methylmalate dehydratase large subunit: leuC; 3-isopropylmalate/(R)-2-methylmalate dehydratase small subunit: leuD.
4. D-erythro-3-Methylmalate <=> 2-Oxobutanoate. 2-Oxobutanoate + CO2 + NADH + H+ <=> D-erythro-3-Methylmalate + NAD+ (R00994, EC 1.1.1.85). Catalysed by 3-isopropylmalate dehydrogenase: leuB.

## Cysteine biosynthesis, methionine => cysteine (module M00609, partly present)
1. L-Methionine <=> S-Adenosyl-L-methionine. Orthophosphate + Diphosphate + S-Adenosyl-L-methionine <=> ATP + L-Methionine + H2O (R00177, EC 2.5.1.6). Catalysed by S-adenosylmethionine synthetase: metK (NMCC_0428).
2. S-Adenosyl-L-methionine <=> S-Adenosyl-L-homocysteine. Reaction R10404. No gene is listed for this step.
3. S-Adenosyl-L-homocysteine <=> S-Ribosyl-L-homocysteine. S-Adenosyl-L-homocysteine + H2O <=> S-Ribosyl-L-homocysteine + Adenine (R00194, EC 3.2.2.9). Catalysed by adenosylhomocysteine nucleosidase: pfs (NMCC_0731).
4. S-Ribosyl-L-homocysteine <=> L-Homocysteine. S-Ribosyl-L-homocysteine <=> (S)-4,5-Dihydroxypentane-2,3-dione + L-Homocysteine (R01291, EC 4.4.1.21). Catalysed by S-ribosylhomocysteine lyase: NMCC_0232.
5. L-Homocysteine <=> L-Cystathionine. Reaction R10305. No gene is listed for this step.
6. L-Cystathionine <=> L-Cysteine. Reaction R01001. No gene is listed for this step.

## Thiamine salvage pathway, HMP/HET => TMP (module M00899, partly present)
1. 5-(2-Hydroxyethyl)-4-methylthiazole <=> 4-Methyl-5-(2-phosphooxyethyl)thiazole. Reaction R04448. No gene is listed for this step.
2. New starting compound: 4-Amino-5-hydroxymethyl-2-methylpyrimidine <=> 4-Amino-2-methyl-5-(phosphooxymethyl)pyrimidine. ATP + 4-Amino-5-hydroxymethyl-2-methylpyrimidine <=> ADP + 4-Amino-2-methyl-5-(phosphooxymethyl)pyrimidine (R03471, EC 2.7.1.49). Catalysed by hydroxymethylpyrimidine/phosphomethylpyrimidine kinase: thiD.
3. 4-Amino-2-methyl-5-(phosphooxymethyl)pyrimidine <=> 4-Amino-5-hydroxymethyl-2-methylpyrimidine diphosphate. Reaction R04509 (thiD), as in step 7 of module M00895.
4. 4-Amino-5-hydroxymethyl-2-methylpyrimidine diphosphate + 4-Methyl-5-(2-phosphooxyethyl)thiazole <=> Thiamin monophosphate. 4-Amino-5-hydroxymethyl-2-methylpyrimidine diphosphate + 4-Methyl-5-(2-phosphooxyethyl)thiazole <=> Diphosphate + Thiamin monophosphate (R03223, EC 2.5.1.3). Catalysed by thiamine-phosphate pyrophosphorylase: thiE.

## Serine biosynthesis, glycerate-3P => serine (module M00020, partly present)
1. 3-Phospho-D-glycerate <=> 3-Phosphonooxypyruvate. Reaction R01513. No gene is listed for this step.
2. 3-Phosphonooxypyruvate <=> O-Phospho-L-serine. O-Phospho-L-serine + 2-Oxoglutarate <=> 3-Phosphonooxypyruvate + L-Glutamate (R04173, EC 2.6.1.52). Catalysed by phosphoserine aminotransferase: serC.
3. O-Phospho-L-serine <=> L-Serine. O-Phospho-L-serine + H2O <=> L-Serine + Orthophosphate (R00582, EC 3.1.3.3). Catalysed by phosphoserine phosphatase: serB (NMCC_0924).

## C10-C20 isoprenoid biosynthesis, bacteria (module M00364, partly present)
1. Dimethylallyl diphosphate + Isopentenyl diphosphate <=> Geranyl diphosphate. Dimethylallyl diphosphate + Isopentenyl diphosphate <=> Diphosphate + Geranyl diphosphate (R01658, EC 2.5.1.1). Catalysed by farnesyl diphosphate synthase: ispA (NMCC_1885).
2. Geranyl diphosphate + Isopentenyl diphosphate <=> trans,trans-Farnesyl diphosphate. Geranyl diphosphate + Isopentenyl diphosphate <=> Diphosphate + trans,trans-Farnesyl diphosphate (R02003, EC 2.5.1.10). Catalysed by farnesyl diphosphate synthase: ispA.
3. trans,trans-Farnesyl diphosphate + Isopentenyl diphosphate <=> Geranylgeranyl diphosphate. Reaction R02061. No gene is listed for this step.

## Galactose degradation, Leloir pathway, galactose => alpha-D-glucose-1P (module M00632, partly present)
1. D-Galactose <=> alpha-D-Galactose (R10619, EC 5.1.3.3). Catalysed by aldose 1-epimerase: galM (NMCC_1754).
2. alpha-D-Galactose <=> alpha-D-Galactose 1-phosphate. Reaction R01092. No gene is listed for this step.
3. alpha-D-Galactose 1-phosphate + UDP-glucose <=> UDP-alpha-D-galactose + D-Glucose 1-phosphate. Reaction R00955. No gene is listed for this step.
4. UDP-alpha-D-galactose <=> UDP-glucose. UDP-glucose <=> UDP-alpha-D-galactose (R00291, EC 5.1.3.2). Catalysed by UDP-glucose 4-epimerase: galE (NMCC_0072), galE2 (NMCC_0086).

## Guanine ribonucleotide degradation, GMP => Urate (module M00959, partly present)
1. GMP <=> Guanosine. GMP + H2O <=> Guanosine + Orthophosphate (R01227, EC 3.1.3.5). Catalysed by 5'/3'-nucleotidase: surE.
2. Guanosine <=> Guanine. Guanosine + Orthophosphate <=> Guanine + alpha-D-Ribose 1-phosphate (R02147, EC 2.4.2.1). Catalysed by purine-nucleoside/S-methyl-5'-thioadenosine phosphorylase / adenosine deaminase: NMCC_0665.
3. Guanine <=> Xanthine. Reaction R01676. No gene is listed for this step.
4. Xanthine <=> Urate. Reaction R02103 or R02107. No gene is listed for this step.

## GDP-DDmanHep biosynthesis, sedoheptulose-7P => GDP-DDmanHep (module M01028, partly present)
1. Sedoheptulose 7-phosphate <=> D-glycero-alpha-D-manno-Heptose 7-phosphate (R09769, EC 5.3.1.28). Catalysed by D-sedoheptulose 7-phosphate isomerase: lpcA.
2. D-glycero-alpha-D-manno-Heptose 7-phosphate <=> D-glycero-alpha-D-manno-Heptose 1,7-bisphosphate. Reaction R09770. No gene is listed for this step.
3. D-glycero-alpha-D-manno-Heptose 1,7-bisphosphate <=> D-glycero-alpha-D-manno-Heptose 1-phosphate. D-glycero-alpha-D-manno-Heptose 1,7-bisphosphate + H2O <=> D-glycero-alpha-D-manno-Heptose 1-phosphate + Orthophosphate (R09771, EC 3.1.3.83). Catalysed by D-glycero-D-manno-heptose 1,7-bisphosphate phosphatase: NMCC_0166.
4. D-glycero-alpha-D-manno-Heptose 1-phosphate <=> GDP-D-glycero-alpha-D-manno-heptose. Reaction R09772. No gene is listed for this step.

## Further reactions
* 3-Oxopropanoate <=> 3-Hydroxypropanoate. 3-Hydroxypropanoate + NADP+ <=> 3-Oxopropanoate + NADPH + H+ (R09289, EC 1.1.1.-). Catalysed by 3-hydroxy acid dehydrogenase / malonic semialdehyde reductase: NMCC_0865.
* 2-Hydroxymuconate <=> gamma-Oxalocrotonate (R03966, EC 5.3.2.6). Catalysed by 4-oxalocrotonate tautomerase: NMCC_1386.
* 2-Hydroxy-5-methyl-cis,cis-muconate <=> 2-Oxo-5-methyl-cis-muconate (R05389, EC 5.3.2.6). Catalysed by 4-oxalocrotonate tautomerase: NMCC_1386.
* 2-Oxoglutarate <=> L-Glutamate. L-Glutamate + NADP+ + H2O <=> 2-Oxoglutarate + Ammonia + NADPH + H+ (R00248, EC 1.4.1.4). Catalysed by glutamate dehydrogenase (NADP+): gdhA (NMCC_1621).
* 5'-Methylthioadenosine <=> 5-Methylthio-D-ribose. 5'-Methylthioadenosine + H2O <=> Adenine + 5-Methylthio-D-ribose (R01401, EC 3.2.2.9). Catalysed by adenosylhomocysteine nucleosidase: pfs.
* 5'-Methylthioadenosine <=> S-Methyl-5-thio-D-ribose 1-phosphate. 5'-Methylthioadenosine + Orthophosphate <=> Adenine + S-Methyl-5-thio-D-ribose 1-phosphate (R01402, EC 2.4.2.28). Catalysed by purine-nucleoside/S-methyl-5'-thioadenosine phosphorylase / adenosine deaminase: NMCC_0665.
* 4-Methylthio-2-oxobutanoic acid <=> L-Methionine. 4-Methylthio-2-oxobutanoic acid + L-Glutamate <=> L-Methionine + 2-Oxoglutarate (R07396, EC 2.6.1.57). Catalysed by aromatic-amino-acid transaminase: tyrB.
* Geranylgeranyl diphosphate <=> Prephytoene diphosphate. 2 Geranylgeranyl diphosphate <=> Diphosphate + Prephytoene diphosphate (R02065, EC 2.5.1.32). Catalysed by 15-cis-phytoene synthase: NMCC_1049.
* Prephytoene diphosphate <=> 15-cis-Phytoene. Prephytoene diphosphate <=> Diphosphate + 15-cis-Phytoene (R04218, EC 2.5.1.32). Catalysed by 15-cis-phytoene synthase: NMCC_1049.
* trans-Anhydromevalonate 5-phosphate <=> Isopentenyl phosphate. trans-Anhydromevalonate 5-phosphate <=> Isopentenyl phosphate + CO2 (R12895, EC 4.1.1.126). Catalysed by flavin prenyltransferase: ubiX.
* 5-Oxopentanoate <=> Glutarate. 5-Oxopentanoate + NAD+ + H2O <=> Glutarate + NADH + H+ (R02401, EC 1.2.1.20). Catalysed by succinate-semialdehyde dehydrogenase / glutarate-semialdehyde dehydrogenase: gabD (NMCC_1399).
* Hydroxypyruvate <=> D-Glycerate. D-Glycerate + NAD+ <=> Hydroxypyruvate + NADH + H+ (R01388, EC 1.1.1.29). Catalysed by glycerate dehydrogenase: hprA (NMCC_0030).
* D-Glycerate <=> 2-Phospho-D-glycerate. D-Glycerate + ATP <=> 2-Phospho-D-glycerate + ADP (R08572, EC 2.7.1.165). Catalysed by glycerate 2-kinase: NMCC_1178.
* 2-Phosphoglycolate <=> Glycolate. 2-Phosphoglycolate + H2O <=> Glycolate + Orthophosphate (R01334, EC 3.1.3.18). Catalysed by phosphoglycolate phosphatase: NMCC_0392, NMCC_1390.
* Demethylmenaquinol <=> Menaquinol. Demethylmenaquinol + S-Adenosyl-L-methionine <=> Menaquinol + S-Adenosyl-L-homocysteine (R09736, EC 2.1.1.163). Catalysed by demethylmenaquinone methyltransferase / 2-methoxy-6-polyprenyl-1,4-benzoquinol methylase: ubiE.
* Coproporphyrin III <=> Fe-coproporphyrin III. Fe-coproporphyrin III + 2 H+ <=> Coproporphyrin III + Fe2+ (R11329, EC 4.99.1.9). Catalysed by protoporphyrin/coproporphyrin ferrochelatase: hemH.
* L-Leucine <=> 4-Methyl-2-oxopentanoate. L-Leucine + 2-Oxoglutarate <=> 4-Methyl-2-oxopentanoate + L-Glutamate (R01090, EC 2.6.1.42). Catalysed by branched-chain amino acid aminotransferase: ilvE.
* D-Mannose 6-phosphate <=> D-Mannose 1-phosphate (R01818, EC 5.4.2.8). Catalysed by phosphomannomutase / phosphoglucomutase: pgm.
* Oxaloacetate <=> L-Aspartate. L-Aspartate + 2-Oxoglutarate <=> Oxaloacetate + L-Glutamate (R00355, EC 2.6.1.1). Catalysed by aspartate aminotransferase: aspC.
* Pyruvate <=> L-Alanine. L-Alanine + 2-Oxoglutarate <=> Pyruvate + L-Glutamate (R00258, EC 2.6.1.2). Catalysed by alanine-synthesizing transaminase: NMCC_1385.
* Anthraniloyl-CoA <=> 2-Methylquinolin-4-ol. Anthraniloyl-CoA + 2 Malonyl-CoA <=> 2-Methylquinolin-4-ol + 3 CO2 + 3 CoA (R12049, EC 2.3.1.-). Catalysed by acyl carrier protein: acpP (NMCC_1925).
* Indoleglycerol phosphate <=> Indole. Indoleglycerol phosphate <=> Indole + D-Glyceraldehyde 3-phosphate (R02340, EC 4.2.1.20). Catalysed by tryptophan synthase alpha chain: trpA; tryptophan synthase beta chain: trpB.
* Nitric oxide <=> Nitrous oxide. 2 Nitric oxide + 2 Ferrocytochrome c + 2 H+ <=> Nitrous oxide + 2 Ferricytochrome c + H2O (R00294, EC 1.7.2.5). Catalysed by nitric oxide reductase subunit B: nor (NMCC_1531).
* 5,10-Methylenetetrahydrofolate <=> 5-Methyltetrahydrofolate. 5-Methyltetrahydrofolate + NAD+ <=> 5,10-Methylenetetrahydrofolate + NADH + H+ (R07168, EC 1.5.1.54). Catalysed by methylenetetrahydrofolate reductase (NADH): metF (NMCC_0886).
* Thiamin monophosphate <=> Thiamine. Thiamin monophosphate + H2O <=> Thiamine + Orthophosphate (R02135, EC 3.1.3.100). Catalysed by ribosome biogenesis GTPase / thiamine phosphate phosphatase: engC (NMCC_1883).
* UDP-N-acetyl-alpha-D-glucosamine <=> UDP-2-acetamido-4-dehydro-2,6-dideoxyglucose. UDP-N-acetyl-alpha-D-glucosamine <=> UDP-2-acetamido-4-dehydro-2,6-dideoxyglucose + H2O (R10266, EC 4.2.1.135). Catalysed by UDP-N-acetylglucosamine 4,6-dehydratase: pglD (NMCC_0403).
* L-Threonine <=> 2-Oxobutanoate. L-Threonine <=> 2-Oxobutanoate + Ammonia (R00996, EC 4.3.1.19). Catalysed by threonine dehydratase: ilvA (NMCC_0840).
* 7,8-Dihydroneopterin 3'-triphosphate <=> 6-Pyruvoyltetrahydropterin. 7,8-Dihydroneopterin 3'-triphosphate <=> 6-Pyruvoyltetrahydropterin + Triphosphate (R04286, EC 4.2.3.12). Catalysed by 6-pyruvoyltetrahydropterin/6-carboxytetrahydropterin synthase: NMCC_0464.
* N-Acetyl-D-mannosamine 6-phosphate <=> N-Acetylneuraminate 9-phosphate. N-Acetylneuraminate 9-phosphate + Orthophosphate <=> N-Acetyl-D-mannosamine 6-phosphate + Phosphoenolpyruvate + H2O (R04435, EC 2.5.1.56). Catalysed by N-acetylneuraminate synthase: siaC.
* Ammonia <=> L-Glutamine. ATP + L-Glutamate + Ammonia <=> ADP + Orthophosphate + L-Glutamine (R00253, EC 6.3.1.2). Catalysed by glutamine synthetase: glnA (NMCC_1782).
* Reduced FMN <=> FMN. Reduced FMN + NAD+ <=> FMN + NADH + H+ (R05705, EC 1.5.1.36). Catalysed by flavin reductase (NADH): NMCC_0380.
* 1-Dephospho-KDO2-lipid A <=> 1-PEtN-KDO2-lipid A. Phosphatidylethanolamine + 1-Dephospho-KDO2-lipid A <=> Diacylglycerol + 1-PEtN-KDO2-lipid A (R12202, EC 2.7.8.43). Catalysed by lipid A ethanolaminephosphotransferase: NMCC_1538.
* L-Serine <=> Pyruvate. L-Serine <=> Pyruvate + Ammonia (R00220, EC 4.3.1.17, 4.3.1.19). Catalysed by L-serine dehydratase: sdaA (NMCC_1934); threonine dehydratase: ilvA.
* 8-Amino-7-(carboxyamino)nonanoate <=> Dethiobiotin. 8-Amino-7-(carboxyamino)nonanoate + ATP <=> Dethiobiotin + ADP + Orthophosphate (R12934, EC 6.3.3.3). Catalysed by dethiobiotin synthetase: bioD.
* CDP-4-dehydro-6-deoxy-D-glucose <=> CDP-4-dehydro-3,6-dideoxy-D-glucose. CDP-4-dehydro-3,6-dideoxy-D-glucose + NAD+ + H2O <=> CDP-4-dehydro-6-deoxy-D-glucose + NADH + H+ (R03391, EC 1.17.1.1). Catalysed by CDP-4-dehydro-6-deoxyglucose reductase, E3: NMCC_1270.
* CDP-4-dehydro-6-deoxy-D-glucose <=> CDP-4-dehydro-3,6-dideoxy-D-glucose. CDP-4-dehydro-3,6-dideoxy-D-glucose + NADP+ + H2O <=> CDP-4-dehydro-6-deoxy-D-glucose + NADPH + H+ (R03392, EC 1.17.1.1). Catalysed by CDP-4-dehydro-6-deoxyglucose reductase, E3: NMCC_1270.
* S-Adenosyl-L-methionine <=> S-Adenosyl-L-homocysteine. S-Adenosyl-L-methionine + DNA cytosine <=> S-Adenosyl-L-homocysteine + 5-Methylcytosine in DNA (R04858, EC 2.1.1.37). Catalysed by DNA (cytosine-5)-methyltransferase 1: NMCC_0747, nmgII (NMCC_0787), NMCC_1094, NMCC_1162, NMCC_1203.
* 1D-myo-Inositol 3-phosphate <=> myo-Inositol. 1D-myo-Inositol 3-phosphate + H2O <=> myo-Inositol + Orthophosphate (R01187, EC 3.1.3.25). Catalysed by myo-inositol-1(or 4)-monophosphatase: NMCC_0294, NMCC_1259.
* gamma-L-Glutamylputrescine <=> gamma-Glutamyl-gamma-aminobutyraldehyde. gamma-L-Glutamylputrescine + H2O + Oxygen <=> gamma-Glutamyl-gamma-aminobutyraldehyde + Ammonia + Hydrogen peroxide (R07415, EC 1.4.3.-). Catalysed by gamma-glutamylputrescine oxidase: NMCC_0560.
* (S)-Malate <=> Pyruvate + CO2. (S)-Malate + NADP+ <=> Pyruvate + CO2 + NADPH + H+ (R00216, EC 1.1.1.40). Catalysed by malate dehydrogenase (oxaloacetate-decarboxylating)(NADP+): maeA (NMCC_0624).
* 1-Acyl-sn-glycerol 3-phosphate <=> Phosphatidate. Phosphatidate + CoA <=> 1-Acyl-sn-glycerol 3-phosphate + Acyl-CoA (R02241, EC 2.3.1.51). Catalysed by 1-acyl-sn-glycerol-3-phosphate acyltransferase: nlaB (NMCC_0164), plsC (NMCC_1207).
* (S)-1-Pyrroline-5-carboxylate <=> L-Proline. L-Proline + NAD+ <=> (S)-1-Pyrroline-5-carboxylate + NADH + H+ (R01248, EC 1.5.1.2). Catalysed by pyrroline-5-carboxylate reductase: proC.
* Succinate semialdehyde <=> Succinate. Succinate semialdehyde + NAD+ + H2O <=> Succinate + NADH + H+ (R00713, EC 1.2.1.16, 1.2.1.24). Catalysed by succinate-semialdehyde dehydrogenase / glutarate-semialdehyde dehydrogenase: gabD; succinate-semialdehyde dehydrogenase: NMCC_1264.
* Succinate semialdehyde <=> Succinate. Succinate semialdehyde + NADP+ + H2O <=> Succinate + NADPH + H+ (R00714, EC 1.2.1.16, 1.2.1.79). Catalysed by succinate-semialdehyde dehydrogenase / glutarate-semialdehyde dehydrogenase: gabD; succinate-semialdehyde dehydrogenase: NMCC_1264.
* Prephenate <=> L-Arogenate. Oxaloacetate + L-Arogenate <=> L-Aspartate + Prephenate (R01731, EC 2.6.1.57). Catalysed by aromatic-amino-acid transaminase: tyrB.
* L-Arogenate <=> L-Phenylalanine. L-Arogenate <=> L-Phenylalanine + H2O + CO2 (R00691, EC 4.2.1.51). Catalysed by chorismate mutase / prephenate dehydratase: pheA.
* D-Glucose 1-phosphate <=> D-Glucose 6-phosphate (R08639, EC 5.4.2.2). Catalysed by phosphomannomutase / phosphoglucomutase: pgm.
* Hexadecanoic acid <=> Palmitoyl-CoA. ATP + Hexadecanoic acid + CoA <=> AMP + Palmitoyl-CoA + Diphosphate (R01280, EC 6.2.1.3). Catalysed by long-chain-fatty-acid---CoA ligase: fadD1 (NMCC_1187), fadD2 (NMCC_1457).
* Ubiquinone + NADH + H+ => Ubiquinol + NAD+. Ubiquinone + NADH + H+ + 4 H+ <=> Ubiquinol + NAD+ + 4 H+ (R11945, EC 7.1.1.2). Catalysed by NADH-quinone oxidoreductase subunit A: nuoA (NMCC_1905); NADH-quinone oxidoreductase subunit B: nuoB (NMCC_1904); NADH-quinone oxidoreductase subunit C: nuoC (NMCC_1903); NADH-quinone oxidoreductase subunit D: nuoD (NMCC_1902); NADH-quinone oxidoreductase subunit E: nuoE (NMCC_1901); NADH-quinone oxidoreductase subunit F: nuoF (NMCC_1900); NADH-quinone oxidoreductase subunit G: nuoG (NMCC_1898); NADH-quinone oxidoreductase subunit H: nuoH (NMCC_1897); NADH-quinone oxidoreductase subunit I: nuoI (NMCC_1896); NADH-quinone oxidoreductase subunit J: nuoJ (NMCC_1895); NADH-quinone oxidoreductase subunit K: nuoK (NMCC_1894); NADH-quinone oxidoreductase subunit L: nuoL (NMCC_1891); NADH-quinone oxidoreductase subunit M: nuoM (NMCC_1888); NADH-quinone oxidoreductase subunit N: nuoN (NMCC_1887).
* D-Ribose 5-phosphate <=> 5-Phospho-alpha-D-ribose 1-diphosphate. ATP + D-Ribose 5-phosphate <=> AMP + 5-Phospho-alpha-D-ribose 1-diphosphate (R01049, EC 2.7.6.1). Catalysed by ribose-phosphate pyrophosphokinase: prsA (NMCC_0837).
* 2-Oxoadipate <=> Glutaryl-CoA. 2-Oxoadipate + CoA + NAD+ <=> Glutaryl-CoA + CO2 + NADH + H+ (R01933, EC 1.2.1.-). Catalysed by dihydrolipoyl dehydrogenase: lpdA2, lpdA3, lpdA; 2-oxoglutarate dehydrogenase E2 component (dihydrolipoamide succinyltransferase): sucB.
* Malonyl-[acyl-carrier protein] + Hexadecanoyl-[acp] <=> 3-Oxostearoyl-[acp]. Hexadecanoyl-[acp] + Malonyl-[acyl-carrier protein] <=> 3-Oxostearoyl-[acp] + Acyl-carrier protein + CO2 (R07762, EC 2.3.1.179). Catalysed by 3-oxoacyl-[acyl-carrier-protein] synthase II: fabF2, fabF1.
* 3-Oxostearoyl-[acp] <=> (3R)-3-Hydroxyoctadecanoyl-[acyl-carrier protein]. 3-Oxostearoyl-[acp] + NADPH + H+ <=> (3R)-3-Hydroxyoctadecanoyl-[acyl-carrier protein] + NADP+ (R07763, EC 1.1.1.100). Catalysed by 3-oxoacyl-[acyl-carrier protein] reductase: fabG.
* (3R)-3-Hydroxyoctadecanoyl-[acyl-carrier protein] <=> (2E)-Octadecenoyl-[acp]. (3R)-3-Hydroxyoctadecanoyl-[acyl-carrier protein] <=> (2E)-Octadecenoyl-[acp] + H2O (R07764, EC 2.3.1.-, 4.2.1.-). Catalysed by 3-hydroxyacyl-[acyl-carrier-protein] dehydratase: fabZ.
* (2E)-Octadecenoyl-[acp] <=> Octadecanoyl-[acyl-carrier protein]. (2E)-Octadecenoyl-[acp] + NADH + H+ <=> Octadecanoyl-[acyl-carrier protein] + NAD+ (R07765, EC 1.3.1.9). Catalysed by enoyl-[acyl-carrier protein] reductase I: fabI.
* Retinol <=> Retinal. Retinol + NAD+ <=> Retinal + NADH + H+ (R02124, EC 1.1.1.1). Catalysed by S-(hydroxymethyl)glutathione dehydrogenase / alcohol dehydrogenase: adhC (NMCC_1217); alcohol dehydrogenase, propanol-preferring: adhP (NMCC_0488).
* CoA <=> Acyl-carrier protein. CoA + Apo-[acyl-carrier protein] <=> Adenosine 3',5'-bisphosphate + Acyl-carrier protein (R01625, EC 2.7.8.7). Catalysed by holo-[acyl-carrier protein] synthase: acpS (NMCC_1692).
* Propanoyl-CoA <=> Propanoyl phosphate. Propanoyl-CoA + Orthophosphate <=> Propanoyl phosphate + CoA (R00921, EC 2.3.1.8). Catalysed by phosphate acetyltransferase: NMCC_0579.
* Fumarate <=> L-Aspartate. L-Aspartate <=> Fumarate + Ammonia (R00490, EC 4.3.1.1). Catalysed by aspartate ammonia-lyase: aspA (NMCC_1166).
* L-Glutamate <=> L-Glutamine. L-Glutamine + H2O <=> L-Glutamate + Ammonia (R00256, EC 6.3.5.5). Catalysed by carbamoyl-phosphate synthase large subunit: carB; carbamoyl-phosphate synthase small subunit: carA.
* L-Glutamate <=> D-Glutamate (R00260, EC 5.1.1.3). Catalysed by glutamate racemase: glr (NMCC_1685).
* L-Glutamate <=> (S)-1-Pyrroline-5-carboxylate. (S)-1-Pyrroline-5-carboxylate + NAD+ + 2 H2O <=> L-Glutamate + NADH + H+ (R00707, EC 1.2.1.88). Catalysed by RHH-type transcriptional regulator, proline utilization regulon repressor / proline dehydrogenase / delta 1-pyrroline-5-carboxylate dehydrogenase: putA.
* 2-Oxoglutarate <=> L-Glutamate. L-Glutamate + NAD+ + H2O <=> 2-Oxoglutarate + Ammonia + NADH + H+ (R00243, EC 1.4.1.2). Catalysed by glutamate dehydrogenase: gluD (NMCC_1388).
* (4R)-4-Hydroxy-2-oxoglutarate <=> L-erythro-4-Hydroxyglutamate. L-erythro-4-Hydroxyglutamate + 2-Oxoglutarate <=> (4R)-4-Hydroxy-2-oxoglutarate + L-Glutamate (R05052, EC 2.6.1.1). Catalysed by aspartate aminotransferase: aspC.
* L-erythro-4-Hydroxyglutamate <=> L-1-Pyrroline-3-hydroxy-5-carboxylate. L-1-Pyrroline-3-hydroxy-5-carboxylate + NAD+ + 2 H2O <=> L-erythro-4-Hydroxyglutamate + NADH + H+ (R04444, EC 1.2.1.88). Catalysed by RHH-type transcriptional regulator, proline utilization regulon repressor / proline dehydrogenase / delta 1-pyrroline-5-carboxylate dehydrogenase: putA.
* L-erythro-4-Hydroxyglutamate <=> L-1-Pyrroline-3-hydroxy-5-carboxylate. L-1-Pyrroline-3-hydroxy-5-carboxylate + NADP+ + 2 H2O <=> L-erythro-4-Hydroxyglutamate + NADPH + H+ (R04445, EC 1.2.1.88). Catalysed by RHH-type transcriptional regulator, proline utilization regulon repressor / proline dehydrogenase / delta 1-pyrroline-5-carboxylate dehydrogenase: putA.
* L-erythro-4-Hydroxyglutamate <=> L-4-Hydroxyglutamate semialdehyde. L-erythro-4-Hydroxyglutamate + NADH + H+ <=> L-4-Hydroxyglutamate semialdehyde + NAD+ + H2O (R05051, EC 1.2.1.88). Catalysed by RHH-type transcriptional regulator, proline utilization regulon repressor / proline dehydrogenase / delta 1-pyrroline-5-carboxylate dehydrogenase: putA.
* Glycolaldehyde <=> Glycolate. Glycolaldehyde + NAD+ + H2O <=> Glycolate + NADH + H+ (R01333, EC 1.2.1.21). Catalysed by lactaldehyde dehydrogenase / glycolaldehyde dehydrogenase: aldA (NMCC_0245).
* Pyruvate <=> (S)-Lactate. (S)-Lactate + 2 Ferricytochrome c <=> Pyruvate + 2 Ferrocytochrome c + 2 H+ (R00196, EC 1.1.2.3). Catalysed by L-lactate dehydrogenase (cytochrome): lldA (NMCC_1290).
* Methylglyoxal <=> Pyruvate. Methylglyoxal + NAD+ + H2O <=> Pyruvate + NADH + H+ (R00203, EC 1.2.1.22). Catalysed by lactaldehyde dehydrogenase / glycolaldehyde dehydrogenase: aldA.
* Pyruvate <=> Acetyl-CoA. Pyruvate + CoA + NAD+ <=> Acetyl-CoA + CO2 + NADH + H+ (R00209, EC 1.2.1.104). Catalysed by pyruvate dehydrogenase E1 component: aceE (NMCC_1254); dihydrolipoyl dehydrogenase: lpdA2, lpdA3, lpdA; pyruvate dehydrogenase E2 component (dihydrolipoyllysine-residue acetyltransferase): aceF (NMCC_1255).
* Pyruvate <=> (R)-Lactate. (R)-Lactate + NAD+ <=> Pyruvate + NADH + H+ (R00704, EC 1.1.1.28). Catalysed by D-lactate dehydrogenase (quinone): dld (NMCC_0940); D-lactate dehydrogenase: ldhA (NMCC_1598).
* L-Cysteate <=> 3-Sulfopyruvate. L-Cysteate + 2-Oxoglutarate <=> 3-Sulfopyruvate + L-Glutamate (R02433, EC 2.6.1.1). Catalysed by aspartate aminotransferase: aspC.
* D-Alanine <=> D-Alanyl-D-alanine. ATP + 2 D-Alanine <=> ADP + Orthophosphate + D-Alanyl-D-alanine (R01150, EC 6.3.2.4). Catalysed by D-alanine-D-alanine ligase: ddlB (NMCC_1720).
* 3-Sulfinylpyruvate <=> 3-Sulfino-L-alanine. 3-Sulfino-L-alanine + 2-Oxoglutarate <=> 3-Sulfinylpyruvate + L-Glutamate (R02619, EC 2.6.1.1). Catalysed by aspartate aminotransferase: aspC.
* L-Cysteine + [Enzyme]-cysteine <=> [Enzyme]-S-sulfanylcysteine. [Enzyme]-cysteine + L-Cysteine <=> [Enzyme]-S-sulfanylcysteine + L-Alanine (R07460, EC 2.8.1.7). Catalysed by cysteine desulfurase: NMCC_1293.
* Pyruvate <=> (R)-Lactate. (R)-Lactate + Quinone <=> Pyruvate + Hydroquinone (R11591, EC 1.1.5.12). Catalysed by D-lactate dehydrogenase (quinone): dld.
* Mercaptopyruvate <=> L-Cysteine. L-Cysteine + 2-Oxoglutarate <=> Mercaptopyruvate + Glutamate (R00896, EC 2.6.1.1). Catalysed by aspartate aminotransferase: aspC.
* Phosphoenolpyruvate <=> Pyruvate. Nucleoside triphosphate + Pyruvate <=> NDP + Phosphoenolpyruvate (R02320, EC 2.7.1.40). Catalysed by pyruvate kinase: pykA.
* Oxaloacetate <=> L-Aspartate. L-Aspartate + H2O + Oxygen <=> Oxaloacetate + Ammonia + Hydrogen peroxide (R00357, EC 1.4.3.16). Catalysed by L-aspartate oxidase: nadB.
* Glyoxylate <=> Glycolate. Glycolate + NAD+ <=> Glyoxylate + NADH + H+ (R00717, EC 1.1.1.29). Catalysed by glycerate dehydrogenase: hprA.
* 2-Oxoglutarate <=> Succinyl-CoA. 2-Oxoglutarate + CoA + NAD+ <=> Succinyl-CoA + CO2 + NADH + H+ (R08549, EC 1.2.1.105). Catalysed by 2-oxoglutarate dehydrogenase E1 component: sucA; dihydrolipoyl dehydrogenase: lpdA2, lpdA3, lpdA; 2-oxoglutarate dehydrogenase E2 component (dihydrolipoamide succinyltransferase): sucB.
* (S)-3-Hydroxyisobutyrate <=> (S)-Methylmalonate semialdehyde. (S)-3-Hydroxyisobutyrate + NAD+ <=> (S)-Methylmalonate semialdehyde + NADH + H+ (R05066, EC 1.1.1.31). Catalysed by 3-hydroxyisobutyrate dehydrogenase: NMCC_1488.
* (9Z,12Z,15Z)-Octadecatrienoic acid <=> Phosphatidylcholine. Phosphatidylcholine + H2O <=> 1-Acyl-sn-glycero-3-phosphocholine + (9Z,12Z,15Z)-Octadecatrienoic acid (R07859, EC 3.1.1.4). Catalysed by phospholipase A1/A2: NMCC_1678.
* (9Z,12Z,15Z)-Octadecatrienoic acid <=> Phosphatidylcholine. Phosphatidylcholine + H2O <=> 2-Acyl-sn-glycero-3-phosphocholine + (9Z,12Z,15Z)-Octadecatrienoic acid (R07860, EC 3.1.1.32). Catalysed by phospholipase A1/A2: NMCC_1678.
* D-Phenylalanine <=> Phenylpyruvate. D-Phenylalanine + H2O + Quinone <=> Phenylpyruvate + Ammonia + Hydroquinone (R01374, EC 1.4.5.1). Catalysed by D-amino-acid dehydrogenase: dadA (NMCC_1976).
* 4-Hydroxyphenylacetate <=> 3,4-Dihydroxyphenylacetate. 4-Hydroxyphenylacetate + Oxygen + NADH + H+ <=> 3,4-Dihydroxyphenylacetate + NAD+ + H2O (R02698, EC 1.14.14.9). Catalysed by flavin reductase (NADH): NMCC_0380.
* Itaconate <=> Itaconyl-CoA. ATP + Itaconate + CoA <=> ADP + Orthophosphate + Itaconyl-CoA (R02404, EC 6.2.1.5). Catalysed by succinyl-CoA synthetase alpha subunit: sucD; succinyl-CoA synthetase beta subunit: sucC.
* GTP <=> Guanosine 3'-diphosphate 5'-triphosphate. ATP + GTP <=> AMP + Guanosine 3'-diphosphate 5'-triphosphate (R00429, EC 2.7.6.5). Catalysed by GTP pyrophosphokinase: relA (NMCC_1648); GTP diphosphokinase / guanosine-3',5'-bis(diphosphate) 3'-diphosphatase: spoT (NMCC_1569).
* Guanosine 3'-diphosphate 5'-triphosphate <=> Guanosine 3',5'-bis(diphosphate). Guanosine 3'-diphosphate 5'-triphosphate + H2O <=> Guanosine 3',5'-bis(diphosphate) + Orthophosphate (R03409, EC 3.6.1.11, 3.6.1.40). Catalysed by exopolyphosphatase / guanosine-5'-triphosphate,3'-diphosphate pyrophosphatase: ppx (NMCC_1380).
* Guanosine 3',5'-bis(diphosphate) <=> GDP. Guanosine 3',5'-bis(diphosphate) + H2O <=> GDP + Diphosphate (R00336, EC 3.1.7.2). Catalysed by GTP diphosphokinase / guanosine-3',5'-bis(diphosphate) 3'-diphosphatase: spoT.
* GDP <=> GTP. GTP + Pyruvate <=> GDP + Phosphoenolpyruvate (R00430, EC 2.7.1.40). Catalysed by pyruvate kinase: pykA.
* Guanine <=> GMP. GMP + Diphosphate <=> Guanine + 5-Phospho-alpha-D-ribose 1-diphosphate (R01229, EC 2.4.2.8). Catalysed by hypoxanthine phosphoribosyltransferase: hpt (NMCC_0139).
* Xanthine <=> Xanthosine 5'-phosphate. Xanthosine 5'-phosphate + Diphosphate <=> Xanthine + 5-Phospho-alpha-D-ribose 1-diphosphate (R02142, EC 2.4.2.8). Catalysed by hypoxanthine phosphoribosyltransferase: hpt.
* Xanthosine 5'-phosphate <=> Xanthosine. Xanthosine 5'-phosphate + H2O <=> Xanthosine + Orthophosphate (R02719, EC 3.1.3.5). Catalysed by 5'/3'-nucleotidase: surE.
* dGTP <=> dGMP. dGTP + H2O <=> dGMP + Diphosphate (R01855, EC 3.6.1.-). Catalysed by XTP/dITP diphosphohydrolase: NMCC_0587.
* Deoxyguanosine <=> dGMP. dGMP + H2O <=> Deoxyguanosine + Orthophosphate (R01968, EC 3.1.3.5). Catalysed by 5'/3'-nucleotidase: surE.
* Dihydrofolate <=> Folate. Dihydrofolate + NAD+ <=> Folate + NADH + H+ (R02235, EC 1.5.1.3). Catalysed by dihydrofolate reductase: folA.
* Folate <=> Tetrahydrofolate. Tetrahydrofolate + 2 NAD+ <=> Folate + 2 NADH + 2 H+ (R00937, EC 1.5.1.3). Catalysed by dihydrofolate reductase: folA.
* Folinic acid <=> 5,10-Methenyltetrahydrofolate. ATP + Folinic acid + H+ <=> ADP + Orthophosphate + 5,10-Methenyltetrahydrofolate (R02301, EC 6.3.3.2). Catalysed by 5-formyltetrahydrofolate cyclo-ligase: NMCC_2063.
* Tetrahydrofolate <=> 10-Formyltetrahydrofolate. L-Methionyl-tRNA + 10-Formyltetrahydrofolate <=> Tetrahydrofolate + N-Formylmethionyl-tRNA (R03940, EC 2.1.2.9). Catalysed by methionyl-tRNA formyltransferase: fmt (NMCC_2038).
* Tetrahydrofolate <=> 5,10-Methenyltetrahydrofolate. 5'-Phosphoribosylglycinamide + 5,10-Methenyltetrahydrofolate + H2O <=> 5'-Phosphoribosyl-N-formylglycinamide + Tetrahydrofolate (R04326, EC 2.1.2.2). Catalysed by phosphoribosylglycinamide formyltransferase 1: purN.
* Folate <=> Tetrahydrofolate. Tetrahydrofolate + 2 NADP+ <=> Folate + 2 NADPH + 2 H+ (R00940, EC 1.5.1.3). Catalysed by dihydrofolate reductase: folA.
* Dihydrofolate <=> Folate. Dihydrofolate + NADP+ <=> Folate + NADPH + H+ (R02236, EC 1.5.1.3). Catalysed by dihydrofolate reductase: folA.
* Thiosulfate <=> Sulfite. Thiosulfate + Cyanide ion <=> Sulfite + Thiocyanate (R01931, EC 2.8.1.1). Catalysed by thiosulfate sulfurtransferase: NMCC_0750.
* P1,P4-Bis(5'-adenosyl)tetraphosphate <=> ADP. P1,P4-Bis(5'-adenosyl)tetraphosphate + H2O <=> 2 ADP (R00125, EC 3.6.1.41). Catalysed by bis(5'-nucleosyl)-tetraphosphatase (symmetrical): apaH (NMCC_0615).
* Adenosine <=> Adenine. Adenosine + Orthophosphate <=> Adenine + alpha-D-Ribose 1-phosphate (R01561, EC 2.4.2.1). Catalysed by purine-nucleoside/S-methyl-5'-thioadenosine phosphorylase / adenosine deaminase: NMCC_0665.
* AMP <=> Adenine. AMP + Diphosphate <=> Adenine + 5-Phospho-alpha-D-ribose 1-diphosphate (R00190, EC 2.4.2.7). Catalysed by adenine phosphoribosyltransferase: apt (NMCC_1572).
* dATP <=> dADP. dATP + Pyruvate <=> dADP + Phosphoenolpyruvate (R01138, EC 2.7.1.40). Catalysed by pyruvate kinase: pykA.
* dADP <=> dAMP. ATP + dAMP <=> ADP + dADP (R01547, EC 2.7.4.3). Catalysed by adenylate kinase: adk.
* dAMP <=> Deoxyadenosine. dAMP + H2O <=> Deoxyadenosine + Orthophosphate (R02088, EC 3.1.3.5). Catalysed by 5'/3'-nucleotidase: surE.
* L-Methionine <=> L-Methionine S-oxide. L-Methionine + Thioredoxin disulfide + H2O <=> L-Methionine S-oxide + Thioredoxin (R02025, EC 1.8.4.14). Catalysed by L-methionine (R)-S-oxide reductase: NMCC_0335.
* 1-(5'-Phosphoribosyl)-5-amino-4-imidazolecarboxamide <=> 5-Amino-4-imidazolecarboxyamide. 1-(5'-Phosphoribosyl)-5-amino-4-imidazolecarboxamide + Diphosphate <=> 5-Amino-4-imidazolecarboxyamide + 5-Phospho-alpha-D-ribose 1-diphosphate (R04378, EC 2.4.2.7). Catalysed by adenine phosphoribosyltransferase: apt.
